Cysteine Metabolism in an organism or community that the file does not name
Subsystem of gapfilled (petemeng/metagenomics-best-practices), a genome-scale metabolic model of an organism or community that the file does not name. It holds 15 reactions and 25 genes.
The model file names no subsystems; reactions are grouped by the subsystem or pathway that their identifiers have in BiGG, VMH, KEGG or MetaCyc, so a group may be only a fragment of its pathway.

- Cys Gly + H2O → L-Cysteine + Glycine in the cytosol. Alanyl aminopeptidase (cys-gly) (EC 3.4.11.1, 3.4.11.2, 3.4.11.23, 3.4.13.-, 3.4.13.18), encoded by SGB_021__k141_33326_4 or SGB_021__k141_46829_8 or SGB_021__k141_6207_4 or (SGB_021__k141_33326_4 and SGB_021__k141_35314_11).
- L-Cysteine + H2O → Hydrogen sulfide + Ammonium + Pyruvate in the cytosol. Cysteine Desulfhydrase (EC 4.4.1.1, 4.4.1.28, 4.4.1.8), encoded by SGB_021__k141_13579_8 or SGB_021__k141_13579_9.
- O-Acetyl-L-serine + Hydrogen sulfide → Acetate + L-Cysteine + H+ in the cytosol. Cysteine synthase (EC 2.5.1.47, 2.5.1.65), encoded by SGB_021__k141_15625_8 or SGB_021__k141_51095_11.
- L-Cysteine ⇌ L-Alanine + Sulfur in the cytosol. Cysteine desulfurase, encoded by SGB_021__k141_46829_8.
- 2-Oxoglutarate + L-Cysteine → L-Glutamate + Mercaptopyruvate in the cytosol. Cysteine transaminase (EC 2.6.1.1, 2.6.1.3), encoded by SGB_021__k141_32113_2.
- O-Acetyl-L-serine + Hydrogen sulfide → Acetate + L-Cysteine + H+ in the cytosol. Cysteine synthase (EC 2.5.1.47, 2.5.1.65), encoded by SGB_021__k141_45155_52.
- ATP + GTP + H2O + Sulfate → Adenosine 5'-phosphosulfate + GDP + Phosphate + Diphosphate in the cytosol. Sulfate adenyltransferase (EC 2.7.7.4), encoded by SGB_021__k141_868_6.
- Adenosine 5'-phosphosulfate + ATP → ADP + H+ + 3'-Phosphoadenylyl sulfate in the cytosol. Adenylyl-sulfate kinase (EC 2.7.1.25), encoded by SGB_021__k141_4361_13 or (SGB_021__k141_868_6 and SGB_021__k141_868_7).
- 3'-Phosphoadenylyl sulfate + Reduced thioredoxin → 2 H+ + Adenosine 3',5'-bisphosphate + Sulfite + Oxidized thioredoxin in the cytosol. Phosphoadenylyl-sulfate reductase (thioredoxin) (EC 1.8.4.8), encoded by SGB_021__k141_16343_16 or SGB_021__k141_18055_3 or SGB_021__k141_2835_33 or SGB_021__k141_29097_18 or SGB_021__k141_48107_1 or SGB_021__k141_49883_2 or SGB_021__k141_54383_12.
- H2O + Adenosine 3',5'-bisphosphate → AMP + Phosphate in the cytosol. 3',5'-bisphosphate nucleotidase (EC 3.1.3.7, 3.1.3.97), encoded by SGB_021__k141_38218_8.
- 5 H+ + 3 NADPH + Sulfite → 3 H2O + Hydrogen sulfide + 3 NADP+ in the cytosol. Sulfite reductase (NADPH2) (EC 1.8.1.2), encoded by SGB_021__k141_10506_7 or SGB_021__k141_27401_5 or SGB_021__k141_31001_20.
- Acetyl-CoA + L-Serine ⇌ O-Acetyl-L-serine + CoA in the cytosol. Serine O-acetyltransferase (EC 2.3.1.30), encoded by SGB_021__k141_56780_9.
- O-Acetyl-L-serine + Reduced thioredoxin + Thiosulfate → Acetate + L-Cysteine + H+ + Sulfite + Oxidized thioredoxin in the cytosol. Cysteine synthase  Thiosulfate (EC 2.5.1.47, 2.5.1.49, 4.2.99.8), encoded by SGB_021__k141_45155_52.
- O-Acetyl-L-serine + Thiosulfate → Acetate + S-Sulfo-L-cysteine in the cytosol. O-acetyl-L-serine sulfhydrylase (EC 2.5.1.47), encoded by SGB_021__k141_45155_52.
- 2 Reduced glutathione + S-Sulfo-L-cysteine → L-Cysteine + Oxidized glutathione + H+ + Sulfite in the cytosol. S-sulfo-L-cysteine sulfite lyase, no gene assigned.